Ubiquinone and other terpenoid-quinone biosynthesis in Corynebacterium ulcerans FRC58
Subsystem of 1408268.58 (emmamglass/PATHGENN), a genome-scale metabolic model of Corynebacterium ulcerans FRC58. It holds 20 reactions and 16 genes.
The model file names no subsystems; reactions are grouped by the subsystem or pathway that their identifiers have in BiGG, VMH, KEGG or MetaCyc, so a group may be only a fragment of its pathway.
Gene identifiers with a prefix, such as cuc:CULC809_00346, appear to be sequence matches in KEGG and can belong to other species.

- 2-Polyprenyl-6-methoxy-1,4-benzoquinone + S-Adenosyl-L-methionine <=> 2-Polyprenyl-3-methyl-6-methoxy-1,4-benzoquinone + S-Adenosyl-homocysteine + H+ in the cytosol. R08774 (EC 2.1.1.201), encoded by cuc:CULC809_00346 or hlr:HALLA_17170 or plk:CIK06_02010.
- 2dmmq7 + S-Adenosyl-L-methionine <=> mql7 + S-Adenosyl-homocysteine + H+ in the cytosol. S-Adenosyl-L-Methione:Demethylmenaquinone Methyltransferase (EC 2.1.1.163), encoded by cuc:CULC809_00346 or hlr:HALLA_17170 or plk:CIK06_02010.
- Demethylmenaquinol + S-Adenosyl-L-methionine <=> Menaquinol + S-Adenosyl-homocysteine + H+ in the cytosol. S-adenosyl-L-methione:demethylmenaquinol methyltransferase (EC 2.1.1.163), encoded by cuc:CULC809_00346 or hlr:HALLA_17170 or plk:CIK06_02010.
- 2-Octaprenyl-3-methyl-5-hydroxy-6-methoxy-1,4-benzoquinone + S-Adenosyl-L-methionine <=> Ubiquinone-8 + S-Adenosyl-homocysteine + 3 H+ in the cytosol. R05614 (EC 2.1.1.64), encoded by chn:A605_06570.
- 2-Octaprenyl-6-hydroxyphenol + S-Adenosyl-L-methionine <=> 2-Octaprenyl-6-methoxyphenol + S-Adenosyl-homocysteine + H+ in the cytosol. S-Adenosyl-L-Methionine:3-(All-Trans-Octaprenyl)Benzene-1,2-Diol 2-O-Methyltransferase (EC 2.1.1.222), encoded by chn:A605_06570.
- 3-Polyprenylcatechol + S-Adenosyl-L-methionine <=> 2-Polyprenyl-6-methoxyphenol + S-Adenosyl-homocysteine + H+ in the cytosol. S-Adenosyl-L-Methionine:3-Polyprenylcatechol 1-O-Methyltransferase; (EC 2.1.1.-, 2.1.1.222), encoded by chn:A605_06570.
- 2-Polyprenyl-3-methyl-5-hydroxy-6-methoxy-1,4-benzoquinone + S-Adenosyl-L-methionine <=> S-Adenosyl-homocysteine + Q in the cytosol. R08781 (EC 2.1.1.114, 2.1.1.64), encoded by chn:A605_06570.
- NADH + H+ + mql7 <=> NAD + Menaquinol in the cytosol. Nadh:Menaquinone Oxidoreductase (EC 1.6.5.2), encoded by poa:CW731_02820.
- 2-Octaprenyl-6-methoxy-1,4-benzoquinone + S-Adenosyl-L-methionine => 2-Octaprenyl-3-methyl-6-methoxy-1,4-benzoquinone + S-Adenosyl-homocysteine + H+ in the cytosol. rxn03397_c (EC 2.1.1.201), encoded by cuc:CULC809_00346 or hlr:HALLA_17170 or plk:CIK06_02010.
- SHCHC => Succinylbenzoate + H2O in the cytosol. (1R,6R)-6-hydroxy-2-succinylcyclohexa-2,4-diene-1-carboxylate hydrolyase (2-succinylbenzoate-forming) (EC 4.2.1.113), encoded by cuc:CULC809_00342.
- Succinylbenzoate + ATP + CoA => Succinylbenzoyl-CoA + PPi + AMP + H+ in the cytosol. O-Succinylbenzoate:CoA ligase (AMP-forming) (EC 6.2.1.26), encoded by cue:CULC0102_0384.
- Succinylbenzoyl-CoA + H+ <=> 1,4-Dihydroxy-2-naphthoyl-CoA + H2O in the cytosol. Naphthoate Synthase (EC 4.1.3.36), encoded by cue:CULC0102_0385.
- H2O + 1,4-Dihydroxy-2-naphthoyl-CoA => 1-4-Dihydroxy-2-naphthoate + CoA + H+ in the cytosol. 1,4-dihydroxy-2-naphthoyl-CoA hydrolase (EC 3.1.2.28), encoded by cue:CULC0102_1182.
- 1-4-Dihydroxy-2-naphthoate + Phytyl diphosphate => Demethylphylloquinone + CO2 + PPi + 2 H+ in the cytosol. rxn04673 (EC 2.5.1.-), encoded by cue:CULC0102_0383.
- Demethylphylloquinone + S-Adenosyl-L-methionine => Vitamin K1 + S-Adenosyl-homocysteine + H+ in the cytosol. rxn04674 (EC 2.1.1.163), encoded by cuc:CULC809_00346 or hlr:HALLA_17170 or plk:CIK06_02010.
- L-Tyrosine + 2-Oxoglutarate <=> L-Glutamate + p-hydroxyphenylpyruvate in the cytosol. Tyrosine Transaminase (EC 2.6.1.1, 2.6.1.5, 2.6.1.57), encoded by cuq:Cul210931_0166 or cuq:Cul210931_1550 or cul:CULC22_01479.
- 2-Methyl-6-phytylquinol + S-Adenosyl-L-methionine => 2,3-Dimethyl-5-phytylquinol + S-Adenosyl-homocysteine + H+ in the cytosol. R07501 (EC 2.1.1.-, 2.1.1.295), encoded by vap:Vapar_5778.
- Pyruvate + 4-Hydroxybenzoate => Chorismate in the cytosol. chorismate pyruvate-lyase (4-hydroxybenzoate-forming) (EC 4.1.3.40), no gene assigned.
- Chorismate <=> Isochorismate in the cytosol. Menf (EC 5.4.4.2, 5.4.99.6), encoded by cuc:CULC809_00951.
- 2-Oxoglutarate + H+ + Isochorismate => 2-Succinyl-5-enolpyruvyl-6-hydroxy-3-cyclohexene-1-carboxylate + CO2 in the cytosol. Sephchc Synthase (EC 2.2.1.9), encoded by cue:CULC0102_0389.

Genes: cuc:CULC809_00346, hlr:HALLA_17170, plk:CIK06_02010, cue:CULC0102_0385, chn:A605_06570, cuc:CULC809_00951, cuc:CULC809_00342, cue:CULC0102_1182, cue:CULC0102_0383, cue:CULC0102_0389, cuq:Cul210931_0166, cuq:Cul210931_1550, cul:CULC22_01479, vap:Vapar_5778, poa:CW731_02820, cue:CULC0102_0384